Path2Models BMID000000142322: Novobiocin biosynthesis
Organism: Propionibacterium avidum 44067
2 reactions and 3 genes.
The model assigns no subsystems; reactions are grouped by the KEGG pathway of their KEGG reaction, so a group may be only a fragment of its pathway. Arrows are two-way because the pipeline did not curate directions.

- 2-oxoglutarate + L-tyrosine zwitterion <=> 3-(4-hydroxyphenyl)pyruvate + L-glutamate in the intracellular. L-tyrosine:2-oxoglutarate aminotransferase (EC 2.6.1.1, 2.6.1.5, 2.6.1.57, 2.6.1.9), encoded by PALO_RS05240 [PALO_05205] or hisC [PALO_10425].
- prephenate + NAD(+) <=> NADH(2-) + CO(2) + 3-(4-hydroxyphenyl)pyruvate in the intracellular. Prephenate:NAD+ oxidoreductase(decarboxylating) (EC 1.3.1.12, 1.3.1.43, 1.3.1.52), encoded by PALO_RS04955 [PALO_04920].

Genes: PALO_RS05240, hisC, PALO_RS04955